Cell Envelope Biosynthesis in Burkholderia gladioli
Subsystem of Burkholderia.gladioli_17_model (LanCong07/maize), a genome-scale metabolic model of Burkholderia gladioli. It holds 7 reactions.
The model file names no subsystems; reactions are grouped by the subsystem or pathway that their identifiers have in BiGG, VMH, KEGG or MetaCyc, so a group may be only a fragment of its pathway.

1. D-alanine-D-alanine ligase (reversible), EC 6.3.2.4
   2 D-Alanine + ATP ⇌ ADP + D-Alanyl-D-alanine + H+ + Phosphate  (cytosol)

2. UDP-N-acetylmuramoyl-L-alanyl-D-glutamyl-meso-2,6-diaminopimeloyl-D-alanyl-D-alanine synthetase, EC 6.3.2.10
   D-Alanyl-D-alanine + ATP + UDP-N-acetylmuramoyl-L-alanyl-D-gamma-glutamyl-meso-2,6-diaminopimelate → ADP + H+ + Phosphate + UDP-N-acetylmuramoyl-L-alanyl-D-glutamyl-meso-2,6-diaminopimeloyl-D-alanyl-D-alanine  (cytosol)

3. Phospho-N-acetylmuramoyl-pentapeptide-transferase (meso-2,6-diaminopimelate), EC 2.7.8.13
   Undecaprenyl phosphate + UDP-N-acetylmuramoyl-L-alanyl-D-glutamyl-meso-2,6-diaminopimeloyl-D-alanyl-D-alanine → Undecaprenyl-diphospho-N-acetylmuramoyl-L-alanyl-D-glutamyl-meso-2,6-diaminopimeloyl-D-alanyl-D-alanine + UMP  (cytosol)

4. UDP-N-acetylglucosamine-N-acetylmuramyl-(pentapeptide)pyrophosphoryl-undecaprenol N-acetylglucosamine transferase, EC 2.4.1.227
   UDP-N-acetyl-D-glucosamine + Undecaprenyl-diphospho-N-acetylmuramoyl-L-alanyl-D-glutamyl-meso-2,6-diaminopimeloyl-D-alanyl-D-alanine → H+ + Undecaprenyl-diphospho-N-acetylmuramoyl-(N-acetylglucosamine)-L-ala-D-glu-meso-2,6-diaminopimeloyl-D-ala-D-ala + UDP  (cytosol)

5. UDP-N-acetylenolpyruvoylglucosamine reductase, EC 1.3.1.98
   H+ + NADPH + UDP-N-acetyl-3-O-(1-carboxyvinyl)-D-glucosamine → NADP+ + UDP-N-acetylmuramate  (cytosol)

6. Undecaprenyl-diphosphatase
   H2O + Undecaprenyl diphosphate → H+ + Phosphate + Undecaprenyl phosphate  (cytosol)

Boundary reactions, extracellular space, leaves the system: Undecaprenyl phosphate.